modelS_glutamate_glutamine_change_6_ASNS1_chnage_dir_180917 (sulheim/iKS1317): genome-scale metabolic model of Streptomyces coelicolor A3(2)
File modelS_glutamate_glutamine_change_6_ASNS1_chnage_dir_180917.xml in the GitHub repository sulheim/iKS1317.

The model has 2094 reactions, 1559 metabolites and 1236 genes. Metabolites by compartment: cytoplasm 1344, extracellular 215.
The model file names no subsystems; reactions are grouped by the subsystem or pathway that their identifiers have in BiGG, VMH, KEGG or MetaCyc, so a group may be only a fragment of its pathway.

Subsystems (reactions, genes):
- Reactions with no subsystem: 618, 349
- Transport: 183, 228
- Cofactor and Prosthetic Group Biosynthesis: 148, 132
- Exchange/demand reaction: 114, 0
- Exchange and demand reactions: 108, 0
- Cell Envelope Biosynthesis: 94, 39
- Alternate Carbon Metabolism: 85, 100
- Glycerophospholipid metabolism: 77, 23
- Transport, extracellular: 72, 61
- Nucleotide Salvage Pathway: 70, 46
- Membrane Lipid Metabolism: 41, 28
- Arginine and proline metabolism: 31, 35
- Glycolysis / Gluconeogenesis: 28, 49
- tRNA charging: 20, 25
- Purine and Pyrimidine Biosynthesis: 19, 21
- Tyrosine, Tryptophan, and Phenylalanine Metabolism: 19, 30
- Valine, leucine, and isoleucine metabolism: 16, 25
- Histidine metabolism: 15, 16
- Pentose phosphate pathway: 15, 23
- Methionine Metabolism: 14, 16
- Threonine and Lysine Metabolism: 14, 20
- Vitamins and Cofactor Biosynthesis: 10, 6
- Porphyrin and chlorophyll metabolism: 10, 10
- Citric Acid Cycle: 9, 20
- Oxidative Phosphorylation: 9, 44
- Purine metabolism: 9, 9
- Galactose metabolism: 8, 6
- Murein Recycling: 8, 5
- Folate Metabolism: 8, 17
- Valine, leucine and isoleucine degradation: 8, 13
- Alanine and Aspartate Metabolism: 7, 8
- Cysteine Metabolism: 7, 17
- Glycine and Serine Metabolism: 7, 10
- Cell wall biosynthesis: 7, 5
- Lysine metabolism: 7, 7
- Methane metabolism: 6, 5
- Anaplerotic Reactions: 6, 7
- Fatty acid activation: 5, 12
- Glutamate metabolism: 5, 8
- Nitrogen metabolism: 5, 3
- Pyruvate metabolism: 5, 9
- Tryptophan metabolism: 5, 3
- Redox Metabolism: 4, 3
- Aromatic Compounds Degradation, B Ketoadipate pathway: 4, 7
- Terpenoid backbone biosynthesis: 4, 5
- Sulfur metabolism: 4, 4
- Intracellular demand: 4, 0
- Nucleotides: 4, 1
- Tyrosine metabolism: 4, 3
- Biosynthesis of type II polyketide products: 4, 0
- Valine, leucine and isoleucine biosynthesis: 4, 2
- Amino Acid Metabolism: 3, 3
- Propanoate metabolism: 3, 10
- Glycerolipid metabolism: 3, 8
- Glyoxylate and dicarboxylate metabolism: 3, 5
- Glyoxylate Metabolism: 3, 4
- Butanoate metabolism: 3, 6
- Glycine, serine and threonine metabolism: 3, 5
- Glycine, serine, alanine, and threonine metabolism: 3, 4
- Central Metabolism: 3, 7
- ATP-driven transport: 3, 19
- Citrate cycle (TCA cycle): 3, 8
- Starch and sucrose metabolism: 2, 6
- Fructose and mannose metabolism: 2, 3
- NAD Metabolism: 2, 2
- Glutathione metabolism: 2, 4
- Teichoic acid biosynthesis: 2, 1
- Inorganic Ion Transport and Metabolism: 2, 2
- Inositol Metabolism: 2, 4
- Methionine and cysteine metabolism: 2, 3
- Murein Biosynthesis: 2, 4
- Pyrimidine metabolism: 2, 2
- Biomass and maintenance functions: 2, 1
- Phenylalanine metabolism: 2, 0
- Alternate Carbon: 2, 1
- ROS Detoxification: 2, 9
- Cysteine and methionine metabolism: 2, 3
- Biosynthesis of type II polyketide backbone: 2, 2
- Ubiquinone and other terpenoid-quinone biosynthesis: 2, 0
- Benzoate degradation: 1, 4
- UREA CYCLE: 1, 5
- Fatty Acid Degradation: 1, 12
- Fatty Acid Metabolism: 1, 12
- Vitamins & Cofactor Biosynthesis: 1, 1
- Thiamine metabolism: 1, 1
- Biotin metabolism: 1, 1
- Cofactor and Prosthetic Group Biosynthesis, Porphyrin and Chlorophyll Metabolism: 1, 1
- Cholesterol metabolism: 1, 4
- Cofactor biosynthesis: Vitamin B12: 1, 1
- Vitamin B12 metabolism: 1, 0
- Carbohydrates and related molecules: 1, 0
- Transport, Outer Membrane: 1, 0
- Inositol phosphate metabolism: 1, 3
- Urea cycle/amino group metabolism: 1, 2
- Purine catabolism: 1, 1
- Nucleotide interconversion: 1, 1
- Energy Production and Conversion: 1, 2
- Respiration: 1, 1
- Energy Metabolism: 1, 7
- IMP Biosynthesis: 1, 2
- Nucleotide Metabolism: 1, 1
- TCA cycle: 1, 1
- Secondary transporters: 1, 0
- Putative Transporters: 1, 1
- Transport, Endoplasmic Reticular: 1, 0
- ORN transport: 1, 4
- Alternate Carbon and Nitrogen source, Amines and Polyamines Metabolism: 1, 1
- Other Amino Acid Metabolism: 1, 1
- Cofactor and Prosthetic Group Metabolism: 1, 7
- Amino acids and related molecules: 1, 1
- Pantothenate and CoA biosynthesis: 1, 1
- Phenylalanine, tyrosine and tryptophan biosynthesis: 1, 3
- Lysine biosynthesis: 1, 1
- methylaspartate cycle: 1, 0
- Folate biosynthesis: 1, 1
- Pentose and glucuronate interconversions: 1, 4
- L-cysteine degradation III: 1, 2
- Ascorbate and aldarate metabolism: 1, 2

Biomass reaction S. coelicolor biomass objective function - with 75.7 GAM estimate: 0.00266 Coenzyme A + 0.00274 Nicotinamide adenine dinucleotide phosphate - reduced + 0.002744 Nicotinamide adenine dinucleotide phosphate + 71.6244 H2O + 0.003062 Nicotinamide adenine dinucleotide - reduced + 0.003066 Nicotinamide adenine dinucleotide + 0.60978 L-Alanine + 0.012379 Ammonium + 0.25085 L-Glutamate + 0.18343 L-Asparagine + 0.18599 L-Aspartate + 75.8105 ATP + 0.1418 L-Glutamine + 0.00258 Menaquinol 9 + 0.087643 Trehalose + 0.166453 UDPgalactose + 0.10035 GTP + 0.005085 S-Adenosyl-L-methionine + 0.022527 Putrescine + 0.55317 Glycine + 0.37332 L-Proline + 0.019494 1,5-Diaminopentane + 0.10195 L-Arginine + 0.002592 Flavin adenine dinucleotide oxidized + 0.004431 5-Methyltetrahydrofolate + 0.004581 5,6,7,8-Tetrahydrofolate + 0.21339 L-Serine + 0.26691 L-Threonine + 0.03275 L-Tryptophan + 0.17554 UTP + 0.083227 UDP-N-acetyl-D-glucosamine + 0.002198 Undecaprenyl diphosphate + 0.001286 Adenosylcobalamin + 0.008287 Pyridoxal 5'-phosphate + 0.008349 Biotin + 0.000674 Cu2+ + 0.001282 bis-molybdopterin guanine dinucleotide + 0.011698 [2Fe-2S] iron-sulfur cluster + 0.12059 L-Methionine + 0.08069 L-Cysteine + 2.4e-05 Co2+ + 0.006388 Fe2+ + 0.003306 Protoheme + 0.007428 Fe3+ + 0.005849 [4Fe-4S] iron-sulfur cluster + 0.005397 Riboflavin + 0.002427 Heme O + 0.002387 Heme A + 0.13226 CTP + 0.010787 Protein N6-(lipoyl)lysine + 7e-06 Molybdate + 0.00235 molybdopterin guanine dinucleotide + 0.00446 5,10-Methylenetetrahydrofolate + 0.004185 mycothiol (reduced) + 0.002236 Siroheme + 0.00481 Thiamine diphosphate + 0.06539 L-Tyrosine + 0.004126 Sulfate + 0.07991 L-Histidine + 0.24831 L-Isoleucine + 0.13981 L-Leucine + 0.0708 L-Lysine + 0.13521 L-Phenylalanine + 0.22152 L-Valine + 0.016297 dATP + 0.042326 dCTP + 0.016297 dGTP + 0.042326 dTTP + 0.000213 cardiolipin (isotetratetradecanoyl, iso-C14:0) + 0.00061 cardiolipin (isotetrapentadecanoyl, iso-C15:0) + 0.001055 cardiolipin (ante-isotetrapentadecanoyl, ante-iso-C15:0) + 0.001238 cardiolipin (isotetrahexadecanoyl, iso-C16:0) + 0.000451 cardiolipin (isotetraheptadecanoyl, iso-C17:0) + 0.00097 cardiolipin (ante-isotetraheptadecanoyl, ante-iso-C17:0) + 9.8e-05 cardiolipin (tetratetradecanoyl, n-C14:0) + 6.1e-05 cardiolipin (tetrapentadecanoyl, n-C15:0) + 0.000287 cardiolipin (tetrahexadec-9-enoyl, n-C16:1) + 0.001116 cardiolipin (tetrahexadecanoyl, n-C16:0) + 0.000764 phosphatidylethanolamine (diisotetradecanoyl, iso-C14:0) + 0.002184 phosphatidylethanolamine (diisopentadecanoyl, iso-C15:0) + 0.003778 phosphatidylethanolamine (diante-isopentadecanoyl, ante-iso-C15:0) + 0.004433 phosphatidylethanolamine (diisohexadecanoyl, iso-C16:0) + 0.001616 phosphatidylethanolamine (diisoheptadecanoyl, iso-C17:0) + 0.003472 phosphatidylethanolamine (diante-isoheptadecanoyl, ante-iso-C17:0) + 0.000349 phosphatidylethanolamine (ditetradecanoyl, n-C14:0) + 0.000218 phosphatidylethanolamine (dipentadecanoyl, n-C15:0) + 0.001026 phosphatidylethanolamine (dihexadec-9enoyl, n-C16:1) + 0.003997 phosphatidylethanolamine (dihexadecanoyl, n-C16:0) + 5.9e-05 phosphatidylinositol (diisotetradecanoyl, iso-C14:0) + 0.000169 phosphatidylinositol (diisopentadecanoyl, iso-C15:0) + 0.000293 phosphatidylinositol (diante-isopentadecanoyl, ante-iso-C15:0) + 0.000344 phosphatidylinositol (diisohexadecanoyl, iso-C16:0) + 0.000125 phosphatidylinositol (diisoheptadecanoyl, iso-C17:0) + 0.000269 phosphatidylinositol (diante-isoheptadecanoyl, ante-iso-C17:0) + 2.7e-05 phosphatidylinositol (ditetradecanoyl, n-C14:0) + 1.7e-05 phosphatidylinositol (dipentadecanoyl, n-C15:0) + 8e-05 phosphatidylinositol (dihexadec-9enoyl, n-C16:1) + 0.00031 phosphatidylinositol (dihexadecanoyl, n-C16:0) + 0.000149 1,2-diisotetradecanoyl-sn-glycerol 3-phosphate + 0.000425 1,2-diisopentadecanoyl-sn-glycerol 3-phosphate + 0.000735 1,2-diante-isopentadecanoyl-sn-glycerol 3-phosphate + 0.000863 1,2-diisohexadecanoyl-sn-glycerol 3-phosphate + 0.000314 1,2-diisoheptadecanoyl-sn-glycerol 3-phosphate + 0.000676 1,2-diante-isoheptadecanoyl-sn-glycerol 3-phosphate + 6.8e-05 1,2-ditetradecanoyl-sn-glycerol 3-phosphate + 4.2e-05 1,2-dipentadecanoyl-sn-glycerol 3-phosphate + 0.0002 1,2-dihexadec-9-enoyl-sn-glycerol 3-phosphate + 0.000778 1,2-dihexadecanoyl-sn-glycerol 3-phosphate + 0.000796 Triacylglycerol (triisotetradecanoyl, iso-C14:0) + 0.002273 Triacylglycerol (triisopentadecanoyl, iso-C15:0) + 0.003933 Triacylglycerol (triante-isopentadecanoyl, ante-iso-C15:0) + 0.004614 Triacylglycerol (triisohexadecanoyl, iso-C16:0) + 0.001682 Triacylglycerol (triisoheptadecanoyl, iso-C17:0) + 0.003614 Triacylglycerol (triante-isoheptadecanoyl, ante-iso-C17:0) + 0.000364 Triacylglycerol (tritetradecanoyl, n-C14:0) + 0.000227 Triacylglycerol (tripentadecanoyl, n-C15:0) + 0.001068 Triacylglycerol (trihexadec-9-enoyl, n-C16:1) + 0.00416 Triacylglycerol (trihexadecanoyl, n-C16:0) + 0.030136 two disacharide linked murein units, tetrapeptide corsslinked tetrapeptide (A2pm->D-ala) (middle of chain) + 0.02984 two linked disacharide tetrapeptide murein units (uncrosslinked, middle of chain) + 0.003536 glycerol teichoic acid (n=25), unlinked, unsubstituted + 0.003536 glycerol teichoic acid (n=25), unlinked, D-ala substituted + 0.003536 glycerol teichoic acid (n=25), unlinked, glucose substituted + 0.154187 Glycogen + 0.004309 10-Formyltetrahydrofolate + 0.013699 Spermidine + 0.009842 Spermine + 0.004952 Calcium + 0.004952 Chloride + 0.000658 Mn2+ + 0.008253 magnesium + 0.000307 nickel + 0.18569 potassium + 0.000324 Zinc => 76.5855 H+ + 0.635847 Diphosphate + 75.7 ADP + 75.7 Phosphate + 0.24968 UDP